# Metabolic pathways - Lacunisphaera limnophila (part 1 of 6)
KEGG pathway obg01100
Organism: Lacunisphaera limnophila (Prokaryotes > Bacteria > Verrucomicrobiota > Lacunisphaera)
The steps and any description are KEGG's general ones. This genome's genes are matched to them by orthology.
Class: Pathway map

Fatty acid biosynthesis, elongation (module M00083, complete in this genome):
1) Acetyl-[acyl-carrier protein] + Malonyl-[acyl-carrier protein] <=> Acetoacetyl-[acp]. Acetyl-[acyl-carrier protein] + Malonyl-[acyl-carrier protein] <=> Acetoacetyl-[acp] + CO2 + Acyl-carrier protein (R04355, EC 2.3.1.179, 2.3.1.41). Catalysed by 3-oxoacyl-[acyl-carrier-protein] synthase I: fabB (Verru16b_01987); 3-oxoacyl-[acyl-carrier-protein] synthase II: fabF_1 (Verru16b_01912), fabF_2 (Verru16b_02264), fabF_3 (Verru16b_02920).
2) Acetoacetyl-[acp] <=> (3R)-3-Hydroxybutanoyl-[acyl-carrier protein]. (3R)-3-Hydroxybutanoyl-[acyl-carrier protein] + NADP+ <=> Acetoacetyl-[acp] + NADPH + H+ (R04533, EC 1.1.1.100). Catalysed by 3-oxoacyl-[acyl-carrier protein] reductase: ycdF (Verru16b_00788), Verru16b_01835, fabG_5 (Verru16b_02262).
3) (3R)-3-Hydroxybutanoyl-[acyl-carrier protein] <=> But-2-enoyl-[acyl-carrier protein]. (3R)-3-Hydroxybutanoyl-[acyl-carrier protein] <=> But-2-enoyl-[acyl-carrier protein] + H2O (R04428, EC 4.2.1.59). Catalysed by 3-hydroxyacyl-[acyl-carrier-protein] dehydratase: fabZ_2 (Verru16b_02925); UDP-3-O-[3-hydroxymyristoyl] N-acetylglucosamine deacetylase / 3-hydroxyacyl-[acyl-carrier-protein] dehydratase: lpxC (Verru16b_03542).
4) But-2-enoyl-[acyl-carrier protein] <=> Butyryl-[acp]. Butyryl-[acp] + NAD+ <=> But-2-enoyl-[acyl-carrier protein] + NADH + H+ (R04429, EC 1.3.1.9). Catalysed by enoyl-[acyl-carrier protein] reductase I: fabI (Verru16b_02926); enoyl-[acyl-carrier protein] reductase / trans-2-enoyl-CoA reductase (NAD+): Verru16b_02515. Alternatively: Butyryl-[acp] + NADP+ <=> But-2-enoyl-[acyl-carrier protein] + NADPH + H+ (R04430, EC 1.3.1.10). Catalysed by enoyl-[acyl-carrier protein] reductase I: fabI.
5) Butyryl-[acp] + Malonyl-[acyl-carrier protein] <=> 3-Oxohexanoyl-[acp]. Butyryl-[acp] + Malonyl-[acyl-carrier protein] <=> 3-Oxohexanoyl-[acp] + CO2 + Acyl-carrier protein (R04952, EC 2.3.1.179, 2.3.1.41). Catalysed by 3-oxoacyl-[acyl-carrier-protein] synthase I: fabB; 3-oxoacyl-[acyl-carrier-protein] synthase II: fabF_1, fabF_2, fabF_3.
6) 3-Oxohexanoyl-[acp] <=> (3R)-3-Hydroxyhexanoyl-[acyl-carrier protein]. (3R)-3-Hydroxyhexanoyl-[acyl-carrier protein] + NADP+ <=> 3-Oxohexanoyl-[acp] + NADPH + H+ (R04953, EC 1.1.1.100). Catalysed by 3-oxoacyl-[acyl-carrier protein] reductase: ycdF, Verru16b_01835, fabG_5.
7) (3R)-3-Hydroxyhexanoyl-[acyl-carrier protein] <=> trans-Hex-2-enoyl-[acp]. (3R)-3-Hydroxyhexanoyl-[acyl-carrier protein] <=> trans-Hex-2-enoyl-[acp] + H2O (R04954, EC 4.2.1.59). Catalysed by 3-hydroxyacyl-[acyl-carrier-protein] dehydratase: fabZ_2; UDP-3-O-[3-hydroxymyristoyl] N-acetylglucosamine deacetylase / 3-hydroxyacyl-[acyl-carrier-protein] dehydratase: lpxC.
8) trans-Hex-2-enoyl-[acp] <=> Hexanoyl-[acp]. Hexanoyl-[acp] + NAD+ <=> trans-Hex-2-enoyl-[acp] + NADH + H+ (R04955, EC 1.3.1.9). Catalysed by enoyl-[acyl-carrier protein] reductase I: fabI; enoyl-[acyl-carrier protein] reductase / trans-2-enoyl-CoA reductase (NAD+): Verru16b_02515. Alternatively: Hexanoyl-[acp] + NADP+ <=> trans-Hex-2-enoyl-[acp] + NADPH + H+ (R04956, EC 1.3.1.10). Catalysed by enoyl-[acyl-carrier protein] reductase I: fabI.
9) Hexanoyl-[acp] + Malonyl-[acyl-carrier protein] <=> 3-Oxooctanoyl-[acp]. Hexanoyl-[acp] + Malonyl-[acyl-carrier protein] <=> 3-Oxooctanoyl-[acp] + CO2 + Acyl-carrier protein (R04957, EC 2.3.1.179, 2.3.1.41). Catalysed by 3-oxoacyl-[acyl-carrier-protein] synthase I: fabB; 3-oxoacyl-[acyl-carrier-protein] synthase II: fabF_1, fabF_2, fabF_3.
10) 3-Oxooctanoyl-[acp] <=> (3R)-3-Hydroxyoctanoyl-[acyl-carrier protein]. (3R)-3-Hydroxyoctanoyl-[acyl-carrier protein] + NADP+ <=> 3-Oxooctanoyl-[acp] + NADPH + H+ (R04536, EC 1.1.1.100). Catalysed by 3-oxoacyl-[acyl-carrier protein] reductase: ycdF, Verru16b_01835, fabG_5.
11) (3R)-3-Hydroxyoctanoyl-[acyl-carrier protein] <=> trans-Oct-2-enoyl-[acp]. (3R)-3-Hydroxyoctanoyl-[acyl-carrier protein] <=> trans-Oct-2-enoyl-[acp] + H2O (R04537, EC 4.2.1.59). Catalysed by 3-hydroxyacyl-[acyl-carrier-protein] dehydratase: fabZ_2; UDP-3-O-[3-hydroxymyristoyl] N-acetylglucosamine deacetylase / 3-hydroxyacyl-[acyl-carrier-protein] dehydratase: lpxC.
12) trans-Oct-2-enoyl-[acp] <=> Octanoyl-[acp]. Octanoyl-[acp] + NAD+ <=> trans-Oct-2-enoyl-[acp] + NADH + H+ (R04958, EC 1.3.1.9). Catalysed by enoyl-[acyl-carrier protein] reductase I: fabI; enoyl-[acyl-carrier protein] reductase / trans-2-enoyl-CoA reductase (NAD+): Verru16b_02515. Alternatively: Octanoyl-[acp] + NADP+ <=> trans-Oct-2-enoyl-[acp] + NADPH + H+ (R04959, EC 1.3.1.10). Catalysed by enoyl-[acyl-carrier protein] reductase I: fabI.
13) Octanoyl-[acp] + Malonyl-[acyl-carrier protein] <=> 3-Oxodecanoyl-[acp]. Octanoyl-[acp] + Malonyl-[acyl-carrier protein] <=> 3-Oxodecanoyl-[acp] + CO2 + Acyl-carrier protein (R04960, EC 2.3.1.179, 2.3.1.41). Catalysed by 3-oxoacyl-[acyl-carrier-protein] synthase I: fabB; 3-oxoacyl-[acyl-carrier-protein] synthase II: fabF_1, fabF_2, fabF_3.
14) 3-Oxodecanoyl-[acp] <=> (3R)-3-Hydroxydecanoyl-[acyl-carrier protein]. (3R)-3-Hydroxydecanoyl-[acyl-carrier protein] + NADP+ <=> 3-Oxodecanoyl-[acp] + NADPH (R04534, EC 1.1.1.100). Catalysed by 3-oxoacyl-[acyl-carrier protein] reductase: ycdF, Verru16b_01835, fabG_5.
15) (3R)-3-Hydroxydecanoyl-[acyl-carrier protein] <=> trans-Dec-2-enoyl-[acp]. (3R)-3-Hydroxydecanoyl-[acyl-carrier protein] <=> trans-Dec-2-enoyl-[acp] + H2O (R04535, EC 4.2.1.59). Catalysed by 3-hydroxyacyl-[acyl-carrier-protein] dehydratase: fabZ_2; UDP-3-O-[3-hydroxymyristoyl] N-acetylglucosamine deacetylase / 3-hydroxyacyl-[acyl-carrier-protein] dehydratase: lpxC.
16) trans-Dec-2-enoyl-[acp] <=> Decanoyl-[acp]. Decanoyl-[acp] + NAD+ <=> trans-Dec-2-enoyl-[acp] + NADH + H+ (R04961, EC 1.3.1.9). Catalysed by enoyl-[acyl-carrier protein] reductase I: fabI; enoyl-[acyl-carrier protein] reductase / trans-2-enoyl-CoA reductase (NAD+): Verru16b_02515. Alternatively: Decanoyl-[acp] + NADP+ <=> trans-Dec-2-enoyl-[acp] + NADPH + H+ (R04962, EC 1.3.1.10). Catalysed by enoyl-[acyl-carrier protein] reductase I: fabI.
17) Decanoyl-[acp] + Malonyl-[acyl-carrier protein] <=> 3-Oxododecanoyl-[acp]. Decanoyl-[acp] + Malonyl-[acyl-carrier protein] <=> 3-Oxododecanoyl-[acp] + CO2 + Acyl-carrier protein (R04963, EC 2.3.1.179, 2.3.1.41). Catalysed by 3-oxoacyl-[acyl-carrier-protein] synthase I: fabB; 3-oxoacyl-[acyl-carrier-protein] synthase II: fabF_1, fabF_2, fabF_3.
18) 3-Oxododecanoyl-[acp] <=> (3R)-3-Hydroxydodecanoyl-[acyl-carrier protein]. (3R)-3-Hydroxydodecanoyl-[acyl-carrier protein] + NADP+ <=> 3-Oxododecanoyl-[acp] + NADPH + H+ (R04964, EC 1.1.1.100). Catalysed by 3-oxoacyl-[acyl-carrier protein] reductase: ycdF, Verru16b_01835, fabG_5.
19) (3R)-3-Hydroxydodecanoyl-[acyl-carrier protein] <=> trans-Dodec-2-enoyl-[acp]. (3R)-3-Hydroxydodecanoyl-[acyl-carrier protein] <=> trans-Dodec-2-enoyl-[acp] + H2O (R04965, EC 4.2.1.59). Catalysed by 3-hydroxyacyl-[acyl-carrier-protein] dehydratase: fabZ_2; UDP-3-O-[3-hydroxymyristoyl] N-acetylglucosamine deacetylase / 3-hydroxyacyl-[acyl-carrier-protein] dehydratase: lpxC.
20) trans-Dodec-2-enoyl-[acp] <=> Dodecanoyl-[acyl-carrier protein]. Dodecanoyl-[acyl-carrier protein] + NAD+ <=> trans-Dodec-2-enoyl-[acp] + NADH + H+ (R04724, EC 1.3.1.9). Catalysed by enoyl-[acyl-carrier protein] reductase I: fabI; enoyl-[acyl-carrier protein] reductase / trans-2-enoyl-CoA reductase (NAD+): Verru16b_02515. Alternatively: Dodecanoyl-[acyl-carrier protein] + NADP+ <=> trans-Dodec-2-enoyl-[acp] + NADPH + H+ (R04725, EC 1.3.1.10). Catalysed by enoyl-[acyl-carrier protein] reductase I: fabI.
21) Dodecanoyl-[acyl-carrier protein] + Malonyl-[acyl-carrier protein] <=> 3-Oxotetradecanoyl-[acp]. Dodecanoyl-[acyl-carrier protein] + Malonyl-[acyl-carrier protein] <=> 3-Oxotetradecanoyl-[acp] + CO2 + Acyl-carrier protein (R04726, EC 2.3.1.179, 2.3.1.41). Catalysed by 3-oxoacyl-[acyl-carrier-protein] synthase I: fabB; 3-oxoacyl-[acyl-carrier-protein] synthase II: fabF_1, fabF_2, fabF_3.
22) 3-Oxotetradecanoyl-[acp] <=> (3R)-3-Hydroxytetradecanoyl-[acyl-carrier protein]. (3R)-3-Hydroxytetradecanoyl-[acyl-carrier protein] + NADP+ <=> 3-Oxotetradecanoyl-[acp] + NADPH + H+ (R04566, EC 1.1.1.100). Catalysed by 3-oxoacyl-[acyl-carrier protein] reductase: ycdF, Verru16b_01835, fabG_5.
23) (3R)-3-Hydroxytetradecanoyl-[acyl-carrier protein] <=> trans-Tetradec-2-enoyl-[acp]. (3R)-3-Hydroxytetradecanoyl-[acyl-carrier protein] <=> trans-Tetradec-2-enoyl-[acp] + H2O (R04568, EC 4.2.1.59). Catalysed by 3-hydroxyacyl-[acyl-carrier-protein] dehydratase: fabZ_2; UDP-3-O-[3-hydroxymyristoyl] N-acetylglucosamine deacetylase / 3-hydroxyacyl-[acyl-carrier-protein] dehydratase: lpxC.
24) trans-Tetradec-2-enoyl-[acp] <=> Tetradecanoyl-[acp]. Tetradecanoyl-[acp] + NAD+ <=> trans-Tetradec-2-enoyl-[acp] + NADH + H+ (R04966, EC 1.3.1.9). Catalysed by enoyl-[acyl-carrier protein] reductase I: fabI; enoyl-[acyl-carrier protein] reductase / trans-2-enoyl-CoA reductase (NAD+): Verru16b_02515. Alternatively: Tetradecanoyl-[acp] + NADP+ <=> trans-Tetradec-2-enoyl-[acp] + NADPH + H+ (R04967, EC 1.3.1.10). Catalysed by enoyl-[acyl-carrier protein] reductase I: fabI.
25) Tetradecanoyl-[acp] + Malonyl-[acyl-carrier protein] <=> 3-Oxohexadecanoyl-[acp]. Tetradecanoyl-[acp] + Malonyl-[acyl-carrier protein] <=> 3-Oxohexadecanoyl-[acp] + CO2 + Acyl-carrier protein (R04968, EC 2.3.1.179, 2.3.1.41). Catalysed by 3-oxoacyl-[acyl-carrier-protein] synthase I: fabB; 3-oxoacyl-[acyl-carrier-protein] synthase II: fabF_1, fabF_2, fabF_3.
26) 3-Oxohexadecanoyl-[acp] <=> (3R)-3-Hydroxypalmitoyl-[acyl-carrier protein]. (3R)-3-Hydroxypalmitoyl-[acyl-carrier protein] + NADP+ <=> 3-Oxohexadecanoyl-[acp] + NADPH + H+ (R04543, EC 1.1.1.100). Catalysed by 3-oxoacyl-[acyl-carrier protein] reductase: ycdF, Verru16b_01835, fabG_5.
27) (3R)-3-Hydroxypalmitoyl-[acyl-carrier protein] <=> trans-Hexadec-2-enoyl-[acp]. (3R)-3-Hydroxypalmitoyl-[acyl-carrier protein] <=> trans-Hexadec-2-enoyl-[acp] + H2O (R04544, EC 4.2.1.59). Catalysed by 3-hydroxyacyl-[acyl-carrier-protein] dehydratase: fabZ_2; UDP-3-O-[3-hydroxymyristoyl] N-acetylglucosamine deacetylase / 3-hydroxyacyl-[acyl-carrier-protein] dehydratase: lpxC.
28) trans-Hexadec-2-enoyl-[acp] <=> Hexadecanoyl-[acp]. Hexadecanoyl-[acp] + NAD+ <=> trans-Hexadec-2-enoyl-[acp] + NADH + H+ (R04969, EC 1.3.1.9). Catalysed by enoyl-[acyl-carrier protein] reductase I: fabI; enoyl-[acyl-carrier protein] reductase / trans-2-enoyl-CoA reductase (NAD+): Verru16b_02515. Alternatively: Hexadecanoyl-[acp] + NADP+ <=> trans-Hexadec-2-enoyl-[acp] + NADPH + H+ (R04970, EC 1.3.1.10). Catalysed by enoyl-[acyl-carrier protein] reductase I: fabI.

Citrate cycle (TCA cycle, Krebs cycle) (module M00009, complete in this genome):
1) Acetyl-CoA + Oxaloacetate <=> Citrate. Citrate + CoA <=> Acetyl-CoA + H2O + Oxaloacetate (R00351, EC 2.3.3.1). Catalysed by citrate synthase: gltA2 (Verru16b_00444).
2) Citrate <=> Isocitrate. Citrate <=> cis-Aconitate + H2O (R01325, EC 4.2.1.3). Catalysed by aconitate hydratase: acn (Verru16b_02970). Then: Isocitrate <=> cis-Aconitate + H2O (R01900, EC 4.2.1.3). Catalysed by aconitate hydratase: acn. Alternatively: Citrate <=> Isocitrate (R01324, EC 4.2.1.3). Catalysed by aconitate hydratase: acn.
3) Isocitrate <=> 2-Oxoglutarate. Isocitrate + NADP+ <=> Oxalosuccinate + NADPH + H+ (R01899, EC 1.1.1.42). Catalysed by isocitrate dehydrogenase: icd2 (Verru16b_03015). Then: Oxalosuccinate <=> 2-Oxoglutarate + CO2 (R00268, EC 1.1.1.42). Catalysed by isocitrate dehydrogenase: icd2. Alternatively: Isocitrate + NADP+ <=> 2-Oxoglutarate + CO2 + NADPH + H+ (R00267, EC 1.1.1.42). Catalysed by isocitrate dehydrogenase: icd2.
4) 2-Oxoglutarate + Enzyme N6-(lipoyl)lysine => [Dihydrolipoyllysine-residue succinyltransferase] S-succinyldihydrolipoyllysine. 2-Oxoglutarate + Thiamin diphosphate <=> 3-Carboxy-1-hydroxypropyl-ThPP + CO2 (R00621, EC 1.2.4.2). Catalysed by 2-oxoglutarate dehydrogenase E1 component: sucA (Verru16b_02358). Then: 3-Carboxy-1-hydroxypropyl-ThPP + Enzyme N6-(lipoyl)lysine <=> [Dihydrolipoyllysine-residue succinyltransferase] S-succinyldihydrolipoyllysine + Thiamin diphosphate (R03316, EC 1.2.4.2). Catalysed by 2-oxoglutarate dehydrogenase E1 component: sucA. Alternatively: 2-Oxoglutarate + Enzyme N6-(lipoyl)lysine <=> [Dihydrolipoyllysine-residue succinyltransferase] S-succinyldihydrolipoyllysine + CO2 (R01700, EC 1.2.4.2). Catalysed by 2-oxoglutarate dehydrogenase E1 component: sucA.
5) [Dihydrolipoyllysine-residue succinyltransferase] S-succinyldihydrolipoyllysine => Succinyl-CoA + Enzyme N6-(dihydrolipoyl)lysine. Succinyl-CoA + Enzyme N6-(dihydrolipoyl)lysine <=> CoA + [Dihydrolipoyllysine-residue succinyltransferase] S-succinyldihydrolipoyllysine (R02570, EC 2.3.1.61). Catalysed by 2-oxoglutarate dehydrogenase E2 component (dihydrolipoamide succinyltransferase): sucB (Verru16b_02357).
6) Enzyme N6-(dihydrolipoyl)lysine <=> Enzyme N6-(lipoyl)lysine. Enzyme N6-(dihydrolipoyl)lysine + NAD+ <=> Enzyme N6-(lipoyl)lysine + NADH + H+ (R07618, EC 1.8.1.4). Catalysed by dihydrolipoyl dehydrogenase: lpd_1 (Verru16b_02250), lpd_2 (Verru16b_02356).
- Alternative to steps 4-5: 2-Oxoglutarate <=> Succinyl-CoA. 2 Reduced ferredoxin + Succinyl-CoA + CO2 + 2 H+ <=> 2 Oxidized ferredoxin + 2-Oxoglutarate + CoA (R01197, EC 1.2.7.11, 1.2.7.3). Catalysed by 2-oxoglutarate/2-oxoacid ferredoxin oxidoreductase subunit alpha: korA (Verru16b_00410); 2-oxoglutarate/2-oxoacid ferredoxin oxidoreductase subunit beta: korB (Verru16b_00411).
7) Succinyl-CoA <=> Succinate. ATP + Succinate + CoA <=> ADP + Orthophosphate + Succinyl-CoA (R00405, EC 6.2.1.5). Catalysed by succinyl-CoA synthetase alpha subunit: sucD (Verru16b_02324); succinyl-CoA synthetase beta subunit: sucC (Verru16b_02325).
8) Succinate <=> Fumarate. Quinone + Succinate <=> Hydroquinone + Fumarate (R02164, EC 1.3.5.1). Catalysed by succinate dehydrogenase flavoprotein subunit: frdA (Verru16b_00815); succinate dehydrogenase iron-sulfur subunit: frdB (Verru16b_00814); succinate dehydrogenase cytochrome b subunit: Verru16b_00816.
9) Fumarate <=> (S)-Malate. (S)-Malate <=> Fumarate + H2O (R01082, EC 4.2.1.2). Catalysed by fumarate hydratase, class I: fumA (Verru16b_01694).
10) (S)-Malate <=> Oxaloacetate. (S)-Malate + NAD+ <=> Oxaloacetate + NADH + H+ (R00342, EC 1.1.1.37). Catalysed by malate dehydrogenase: mdh (Verru16b_00981). Alternatively: (S)-Malate + Quinone <=> Oxaloacetate + Hydroquinone (R00361, EC 1.1.5.4). Catalysed by malate dehydrogenase (quinone): mqo1 (Verru16b_01320).

Pentose phosphate pathway (Pentose phosphate cycle) (module M00004, complete in this genome):
1) beta-D-Glucose 6-phosphate <=> D-Glucono-1,5-lactone 6-phosphate. beta-D-Glucose 6-phosphate + NADP+ <=> D-Glucono-1,5-lactone 6-phosphate + NADPH + H+ (R02736, EC 1.1.1.363, 1.1.1.49). Catalysed by glucose-6-phosphate 1-dehydrogenase: zwf (Verru16b_03300). Alternatively: beta-D-Glucose 6-phosphate + NAD+ <=> D-Glucono-1,5-lactone 6-phosphate + NADH + H+ (R10907, EC 1.1.1.363). Catalysed by glucose-6-phosphate 1-dehydrogenase: zwf.
2) D-Glucono-1,5-lactone 6-phosphate <=> 6-Phospho-D-gluconate. D-Glucono-1,5-lactone 6-phosphate + H2O <=> 6-Phospho-D-gluconate (R02035, EC 3.1.1.31). Catalysed by 6-phosphogluconolactonase: pgl (Verru16b_00417).
3) 6-Phospho-D-gluconate <=> D-Ribulose 5-phosphate. 6-Phospho-D-gluconate + NADP+ <=> D-Ribulose 5-phosphate + CO2 + NADPH + H+ (R01528, EC 1.1.1.44). Catalysed by 6-phosphogluconate dehydrogenase: gndA (Verru16b_01146). Alternatively: 6-Phospho-D-gluconate + NAD+ <=> D-Ribulose 5-phosphate + CO2 + NADH + H+ (R10221, EC 1.1.1.343). Catalysed by 6-phosphogluconate dehydrogenase: gndA.
4) D-Ribulose 5-phosphate <=> D-Xylulose 5-phosphate (R01529, EC 5.1.3.1). Catalysed by ribulose-phosphate 3-epimerase: rpe (Verru16b_02487).
5) From the product of step 3: D-Ribulose 5-phosphate <=> D-Ribose 5-phosphate. D-Ribose 5-phosphate <=> D-Ribulose 5-phosphate (R01056, EC 5.3.1.6). Catalysed by ribose 5-phosphate isomerase B: ywlF (Verru16b_02351).
6) D-Ribose 5-phosphate + D-Xylulose 5-phosphate <=> Sedoheptulose 7-phosphate + D-Glyceraldehyde 3-phosphate. Sedoheptulose 7-phosphate + D-Glyceraldehyde 3-phosphate <=> D-Ribose 5-phosphate + D-Xylulose 5-phosphate (R01641, EC 2.2.1.1). Catalysed by transketolase: tkt (Verru16b_03327).
7) Sedoheptulose 7-phosphate + D-Glyceraldehyde 3-phosphate <=> D-Erythrose 4-phosphate + D-Fructose 6-phosphate (R08575, EC 2.2.1.2). Catalysed by transaldolase: tal (Verru16b_00857).
8) D-Erythrose 4-phosphate + D-Xylulose 5-phosphate <=> D-Fructose 6-phosphate + D-Glyceraldehyde 3-phosphate. D-Fructose 6-phosphate + D-Glyceraldehyde 3-phosphate <=> D-Erythrose 4-phosphate + D-Xylulose 5-phosphate (R01067, EC 2.2.1.1). Catalysed by transketolase: tkt.
9) D-Fructose 6-phosphate <=> alpha-D-Glucose 6-phosphate. alpha-D-Glucose 6-phosphate <=> D-Fructose 6-phosphate (R13199, EC 5.3.1.9). Catalysed by glucose-6-phosphate isomerase: pgi (Verru16b_03127).
10) alpha-D-Glucose 6-phosphate <=> beta-D-Glucose 6-phosphate (R02739, EC 5.3.1.9). Catalysed by glucose-6-phosphate isomerase: pgi.

Valine/isoleucine biosynthesis, pyruvate => valine / 2-oxobutanoate => isoleucine (module M00019, complete in this genome):
1) Pyruvate <=> (S)-2-Acetolactate. (S)-2-Acetolactate + CO2 <=> 2 Pyruvate (R00226, EC 2.2.1.6). Catalysed by acetolactate synthase I/II/III large subunit: ilvB1 (Verru16b_03458); acetolactate synthase I/III small subunit: ilvH (Verru16b_03457).
2) (S)-2-Acetolactate <=> 3-Hydroxy-3-methyl-2-oxobutanoic acid (R05071, EC 1.1.1.86). Catalysed by ketol-acid reductoisomerase: ilvC (Verru16b_03456).
3) 3-Hydroxy-3-methyl-2-oxobutanoic acid => (R)-2,3-Dihydroxy-3-methylbutanoate. (R)-2,3-Dihydroxy-3-methylbutanoate + NADP+ <=> 3-Hydroxy-3-methyl-2-oxobutanoic acid + NADPH + H+ (R04440, EC 1.1.1.86). Catalysed by ketol-acid reductoisomerase: ilvC.
- Alternative to steps 2-3: (S)-2-Acetolactate => (R)-2,3-Dihydroxy-3-methylbutanoate. (R)-2,3-Dihydroxy-3-methylbutanoate + NADP+ <=> (S)-2-Acetolactate + NADPH + H+ (R04439, EC 1.1.1.86). Catalysed by ketol-acid reductoisomerase: ilvC.
4) (R)-2,3-Dihydroxy-3-methylbutanoate <=> 3-Methyl-2-oxobutanoic acid. (R)-2,3-Dihydroxy-3-methylbutanoate <=> 3-Methyl-2-oxobutanoic acid + H2O (R04441, EC 4.2.1.9). Catalysed by dihydroxy-acid dehydratase: ilvD_2 (Verru16b_03459).
5) 3-Methyl-2-oxobutanoic acid <=> L-Valine. L-Valine + 2-Oxoglutarate <=> 3-Methyl-2-oxobutanoic acid + L-Glutamate (R01214, EC 2.6.1.42). Catalysed by branched-chain amino acid aminotransferase: ilvE (Verru16b_02711).
6) New starting compound: 2-Oxobutanoate <=> (S)-2-Aceto-2-hydroxybutanoate. Pyruvate + 2-Oxobutanoate <=> (S)-2-Aceto-2-hydroxybutanoate + CO2 (R08648, EC 2.2.1.6). Catalysed by acetolactate synthase I/II/III large subunit: ilvB1; acetolactate synthase I/III small subunit: ilvH.
7) (S)-2-Aceto-2-hydroxybutanoate <=> (R)-3-Hydroxy-3-methyl-2-oxopentanoate (R05069, EC 1.1.1.86). Catalysed by ketol-acid reductoisomerase: ilvC.
8) (R)-3-Hydroxy-3-methyl-2-oxopentanoate => (R)-2,3-Dihydroxy-3-methylpentanoate. (R)-2,3-Dihydroxy-3-methylpentanoate + NADP+ <=> (R)-3-Hydroxy-3-methyl-2-oxopentanoate + NADPH + H+ (R05068, EC 1.1.1.86). Catalysed by ketol-acid reductoisomerase: ilvC.
9) (R)-2,3-Dihydroxy-3-methylpentanoate <=> (S)-3-Methyl-2-oxopentanoic acid. (R)-2,3-Dihydroxy-3-methylpentanoate <=> (S)-3-Methyl-2-oxopentanoic acid + H2O (R05070, EC 4.2.1.9). Catalysed by dihydroxy-acid dehydratase: ilvD_2.
10) (S)-3-Methyl-2-oxopentanoic acid <=> L-Isoleucine. L-Isoleucine + 2-Oxoglutarate <=> (S)-3-Methyl-2-oxopentanoic acid + L-Glutamate (R02199, EC 2.6.1.42). Catalysed by branched-chain amino acid aminotransferase: ilvE.

De novo purine biosynthesis, PRPP + glutamine => IMP (module M00048, complete in this genome):
1) 5-Phospho-alpha-D-ribose 1-diphosphate + L-Glutamine <=> 5-Phosphoribosylamine. 5-Phosphoribosylamine + Diphosphate + L-Glutamate <=> L-Glutamine + 5-Phospho-alpha-D-ribose 1-diphosphate + H2O (R01072, EC 2.4.2.14). Catalysed by amidophosphoribosyltransferase: purF (Verru16b_02399).
2) 5-Phosphoribosylamine <=> 5'-Phosphoribosylglycinamide. ATP + 5-Phosphoribosylamine + Glycine <=> ADP + Orthophosphate + 5'-Phosphoribosylglycinamide (R04144, EC 6.3.4.13). Catalysed by phosphoribosylamine---glycine ligase: purD (Verru16b_01978).
3) 5'-Phosphoribosylglycinamide <=> 5'-Phosphoribosyl-N-formylglycinamide. 10-Formyltetrahydrofolate + 5'-Phosphoribosylglycinamide <=> Tetrahydrofolate + 5'-Phosphoribosyl-N-formylglycinamide (R04325, EC 2.1.2.2). Catalysed by phosphoribosylglycinamide formyltransferase 1: purN (Verru16b_02131).
4) 5'-Phosphoribosyl-N-formylglycinamide <=> 2-(Formamido)-N1-(5'-phosphoribosyl)acetamidine. ATP + 5'-Phosphoribosyl-N-formylglycinamide + L-Glutamine + H2O <=> ADP + Orthophosphate + 2-(Formamido)-N1-(5'-phosphoribosyl)acetamidine + L-Glutamate (R04463, EC 6.3.5.3). Catalysed by phosphoribosylformylglycinamidine synthase: purL (Verru16b_02398).
5) 2-(Formamido)-N1-(5'-phosphoribosyl)acetamidine <=> Aminoimidazole ribotide. ATP + 2-(Formamido)-N1-(5'-phosphoribosyl)acetamidine <=> ADP + Orthophosphate + Aminoimidazole ribotide (R04208, EC 6.3.3.1). Catalysed by phosphoribosylformylglycinamidine cyclo-ligase: purM (Verru16b_02400).
6) Aminoimidazole ribotide <=> 5-Carboxyamino-1-(5-phospho-D-ribosyl)imidazole. ATP + Aminoimidazole ribotide + HCO3- <=> ADP + Orthophosphate + 5-Carboxyamino-1-(5-phospho-D-ribosyl)imidazole (R07404, EC 6.3.4.18). Catalysed by 5-(carboxyamino)imidazole ribonucleotide synthase: purK (Verru16b_00860).
7) 5-Carboxyamino-1-(5-phospho-D-ribosyl)imidazole <=> 1-(5-Phospho-D-ribosyl)-5-amino-4-imidazolecarboxylate (R07405, EC 5.4.99.18). Catalysed by 5-(carboxyamino)imidazole ribonucleotide mutase: purE (Verru16b_00861).
8) 1-(5-Phospho-D-ribosyl)-5-amino-4-imidazolecarboxylate <=> 1-(5'-Phosphoribosyl)-5-amino-4-(N-succinocarboxamide)-imidazole. ATP + 1-(5-Phospho-D-ribosyl)-5-amino-4-imidazolecarboxylate + L-Aspartate <=> ADP + Orthophosphate + 1-(5'-Phosphoribosyl)-5-amino-4-(N-succinocarboxamide)-imidazole (R04591, EC 6.3.2.6). Catalysed by phosphoribosylaminoimidazole-succinocarboxamide synthase: purC (Verru16b_01430).
9) 1-(5'-Phosphoribosyl)-5-amino-4-(N-succinocarboxamide)-imidazole <=> 1-(5'-Phosphoribosyl)-5-amino-4-imidazolecarboxamide. 1-(5'-Phosphoribosyl)-5-amino-4-(N-succinocarboxamide)-imidazole <=> Fumarate + 1-(5'-Phosphoribosyl)-5-amino-4-imidazolecarboxamide (R04559, EC 4.3.2.2). Catalysed by adenylosuccinate lyase: purB (Verru16b_01236).
10) 1-(5'-Phosphoribosyl)-5-amino-4-imidazolecarboxamide <=> 1-(5'-Phosphoribosyl)-5-formamido-4-imidazolecarboxamide. 10-Formyltetrahydrofolate + 1-(5'-Phosphoribosyl)-5-amino-4-imidazolecarboxamide <=> Tetrahydrofolate + 1-(5'-Phosphoribosyl)-5-formamido-4-imidazolecarboxamide (R04560, EC 2.1.2.3). Catalysed by phosphoribosylaminoimidazolecarboxamide formyltransferase / IMP cyclohydrolase: purH (Verru16b_03099).
11) 1-(5'-Phosphoribosyl)-5-formamido-4-imidazolecarboxamide <=> IMP. IMP + H2O <=> 1-(5'-Phosphoribosyl)-5-formamido-4-imidazolecarboxamide (R01127, EC 3.5.4.10). Catalysed by phosphoribosylaminoimidazolecarboxamide formyltransferase / IMP cyclohydrolase: purH.

Glycolysis (Embden-Meyerhof pathway), glucose => pyruvate (module M00001, complete in this genome):
1) alpha-D-Glucose <=> alpha-D-Glucose 6-phosphate. ATP + alpha-D-Glucose <=> ADP + alpha-D-Glucose 6-phosphate (R01786, EC 2.7.1.2). Catalysed by glucokinase: glcK (Verru16b_02309). Alternatively: Polyphosphate + alpha-D-Glucose <=> Polyphosphate + alpha-D-Glucose 6-phosphate (R02189, EC 2.7.1.63). Catalysed by polyphosphate glucokinase: ppgK (Verru16b_02100).
2) alpha-D-Glucose 6-phosphate <=> D-Fructose 6-phosphate. Reaction R13199 (pgi), as in step 9 of module M00004.
3) D-Fructose 6-phosphate <=> D-Fructose 1,6-bisphosphate. ATP + D-Fructose 6-phosphate <=> ADP + D-Fructose 1,6-bisphosphate (R00756, EC 2.7.1.11). Catalysed by ATP-dependent phosphofructokinase / diphosphate-dependent phosphofructokinase: pfp_1 (Verru16b_01237).
4) D-Fructose 1,6-bisphosphate <=> Glycerone phosphate + D-Glyceraldehyde 3-phosphate (R01068, EC 4.1.2.13). Catalysed by fructose-bisphosphate aldolase, class II: fba (Verru16b_02863).
5) Glycerone phosphate <=> D-Glyceraldehyde 3-phosphate. D-Glyceraldehyde 3-phosphate <=> Glycerone phosphate (R01015, EC 5.3.1.1). Catalysed by triosephosphate isomerase (TIM): pgk_tpi_2 (Verru16b_02233).
6) D-Glyceraldehyde 3-phosphate <=> 3-Phospho-D-glyceroyl phosphate. D-Glyceraldehyde 3-phosphate + Orthophosphate + NAD+ <=> 3-Phospho-D-glyceroyl phosphate + NADH + H+ (R01061, EC 1.2.1.12). Catalysed by glyceraldehyde 3-phosphate dehydrogenase (phosphorylating): gap1 (Verru16b_02231).
7) 3-Phospho-D-glyceroyl phosphate <=> 3-Phospho-D-glycerate. ATP + 3-Phospho-D-glycerate <=> ADP + 3-Phospho-D-glyceroyl phosphate (R01512, EC 2.7.2.3). Catalysed by phosphoglycerate kinase: pgk_tpi_1 (Verru16b_02232).
8) 3-Phospho-D-glycerate <=> 2-Phospho-D-glycerate. 2-Phospho-D-glycerate <=> 3-Phospho-D-glycerate (R01518, EC 5.4.2.12). Catalysed by 2,3-bisphosphoglycerate-independent phosphoglycerate mutase: gpmI (Verru16b_02501).
9) 2-Phospho-D-glycerate <=> Phosphoenolpyruvate. 2-Phospho-D-glycerate <=> Phosphoenolpyruvate + H2O (R00658, EC 4.2.1.11). Catalysed by enolase 1/2/3: eno (Verru16b_03363).
10) Phosphoenolpyruvate <=> Pyruvate. ATP + Pyruvate <=> ADP + Phosphoenolpyruvate (R00200, EC 2.7.1.40). Catalysed by pyruvate kinase: pyk_1 (Verru16b_00544), pyk_2 (Verru16b_00754).

Histidine biosynthesis, PRPP => histidine (module M00026, complete in this genome):
1) 5-Phospho-alpha-D-ribose 1-diphosphate <=> 1-(5-Phospho-D-ribosyl)-ATP. 1-(5-Phospho-D-ribosyl)-ATP + Diphosphate <=> ATP + 5-Phospho-alpha-D-ribose 1-diphosphate (R01071, EC 2.4.2.17). Catalysed by ATP phosphoribosyltransferase: hisG (Verru16b_01186).
2) 1-(5-Phospho-D-ribosyl)-ATP <=> Phosphoribosyl-AMP. 1-(5-Phospho-D-ribosyl)-ATP + H2O <=> Phosphoribosyl-AMP + Diphosphate (R04035, EC 3.6.1.31). Catalysed by phosphoribosyl-AMP cyclohydrolase / phosphoribosyl-ATP pyrophosphohydrolase: hisE (Verru16b_01179).
3) Phosphoribosyl-AMP <=> 5-(5-Phospho-D-ribosylaminoformimino)-1-(5-phosphoribosyl)-imidazole-4-carboxamide. Phosphoribosyl-AMP + H2O <=> 5-(5-Phospho-D-ribosylaminoformimino)-1-(5-phosphoribosyl)-imidazole-4-carboxamide (R04037, EC 3.5.4.19). Catalysed by phosphoribosyl-AMP cyclohydrolase / phosphoribosyl-ATP pyrophosphohydrolase: hisE.
4) 5-(5-Phospho-D-ribosylaminoformimino)-1-(5-phosphoribosyl)-imidazole-4-carboxamide <=> N-(5'-Phospho-D-1'-ribulosylformimino)-5-amino-1-(5''-phospho-D-ribosyl)-4-imidazolecarboxamide (R04640, EC 5.3.1.16). Catalysed by phosphoribosylformimino-5-aminoimidazole carboxamide ribotide isomerase: hisA (Verru16b_01181).
5) N-(5'-Phospho-D-1'-ribulosylformimino)-5-amino-1-(5''-phospho-D-ribosyl)-4-imidazolecarboxamide <=> D-erythro-1-(Imidazol-4-yl)glycerol 3-phosphate. N-(5'-Phospho-D-1'-ribulosylformimino)-5-amino-1-(5''-phospho-D-ribosyl)-4-imidazolecarboxamide + L-Glutamine <=> D-erythro-1-(Imidazol-4-yl)glycerol 3-phosphate + 1-(5'-Phosphoribosyl)-5-amino-4-imidazolecarboxamide + L-Glutamate (R04558, EC 4.3.2.10). Catalysed by imidazole glycerol-phosphate synthase subunit HisF: hisF_1 (Verru16b_01180), hisF_2 (Verru16b_02055); imidazole glycerol-phosphate synthase subunit HisH: hisH (Verru16b_01182), hisH1 (Verru16b_02056).
6) D-erythro-1-(Imidazol-4-yl)glycerol 3-phosphate <=> 3-(Imidazol-4-yl)-2-oxopropyl phosphate. D-erythro-1-(Imidazol-4-yl)glycerol 3-phosphate <=> 3-(Imidazol-4-yl)-2-oxopropyl phosphate + H2O (R03457, EC 4.2.1.19). Catalysed by imidazoleglycerol-phosphate dehydratase / histidinol-phosphatase: hisB (Verru16b_01183).
7) 3-(Imidazol-4-yl)-2-oxopropyl phosphate <=> L-Histidinol phosphate. L-Histidinol phosphate + 2-Oxoglutarate <=> 3-(Imidazol-4-yl)-2-oxopropyl phosphate + L-Glutamate (R03243, EC 2.6.1.9). Catalysed by histidinol-phosphate aminotransferase: hisC2 (Verru16b_00786), hisC (Verru16b_01184).
8) L-Histidinol phosphate <=> L-Histidinol. L-Histidinol phosphate + H2O <=> L-Histidinol + Orthophosphate (R03013, EC 3.1.3.15). Catalysed by imidazoleglycerol-phosphate dehydratase / histidinol-phosphatase: hisB; histidinol-phosphatase: hisN (Verru16b_01668).
9) L-Histidinol <=> L-Histidinal. L-Histidinol + NAD+ <=> L-Histidinal + NADH + H+ (R03012, EC 1.1.1.23). Catalysed by histidinol dehydrogenase: hisD (Verru16b_01185).
10) L-Histidinal <=> L-Histidine. L-Histidinal + H2O + NAD+ <=> L-Histidine + NADH + H+ (R01163, EC 1.1.1.23). Catalysed by histidinol dehydrogenase: hisD.

Methionine biosynthesis, aspartate => homoserine => methionine (module M00017, complete in this genome):
1) L-Aspartate <=> 4-Phospho-L-aspartate. ATP + L-Aspartate <=> ADP + 4-Phospho-L-aspartate (R00480, EC 2.7.2.4). Catalysed by aspartate kinase: ask (Verru16b_02769); bifunctional aspartokinase / homoserine dehydrogenase 1: thrA (Verru16b_03461).
2) 4-Phospho-L-aspartate <=> L-Aspartate 4-semialdehyde. L-Aspartate 4-semialdehyde + Orthophosphate + NADP+ <=> 4-Phospho-L-aspartate + NADPH + H+ (R02291, EC 1.2.1.11). Catalysed by aspartate-semialdehyde dehydrogenase: asd (Verru16b_03131).
3) L-Aspartate 4-semialdehyde <=> L-Homoserine. L-Homoserine + NAD+ <=> L-Aspartate 4-semialdehyde + NADH + H+ (R01773, EC 1.1.1.3). Catalysed by bifunctional aspartokinase / homoserine dehydrogenase 1: thrA. Alternatively: L-Homoserine + NADP+ <=> L-Aspartate 4-semialdehyde + NADPH + H+ (R01775, EC 1.1.1.3). Catalysed by bifunctional aspartokinase / homoserine dehydrogenase 1: thrA.
4) L-Homoserine <=> O-Succinyl-L-homoserine. Succinyl-CoA + L-Homoserine <=> CoA + O-Succinyl-L-homoserine (R01777, EC 2.3.1.46). Catalysed by homoserine O-acetyltransferase/O-succinyltransferase: metX (Verru16b_03462).
5) O-Succinyl-L-homoserine <=> L-Cystathionine. O-Succinyl-L-homoserine + L-Cysteine <=> L-Cystathionine + Succinate (R03260, EC 2.5.1.48). Catalysed by cystathionine gamma-synthase: metB (Verru16b_01465).
6) From the product of step 3: L-Homoserine <=> O-Phospho-L-homoserine. ATP + L-Homoserine <=> ADP + O-Phospho-L-homoserine (R01771, EC 2.7.1.39). Catalysed by homoserine kinase: thrB (Verru16b_02567).
7) O-Phospho-L-homoserine <=> L-Cystathionine. Reaction R13363. No gene is listed for this step.
8) L-Cystathionine <=> L-Homocysteine. L-Cystathionine + H2O <=> L-Homocysteine + Ammonia + Pyruvate (R01286, EC 4.4.1.13). Catalysed by cysteine-S-conjugate beta-lyase: patB (Verru16b_01505).
9) L-Homocysteine <=> L-Methionine. 5-Methyltetrahydrofolate + L-Homocysteine <=> Tetrahydrofolate + L-Methionine (R00946, EC 2.1.1.13). Catalysed by 5-methyltetrahydrofolate--homocysteine methyltransferase: metH_1 (Verru16b_00160), yitJ (Verru16b_00629).

Lysine biosynthesis, DAP aminotransferase pathway, aspartate => lysine (module M00527, complete in this genome):
1) L-Aspartate <=> 4-Phospho-L-aspartate. Reaction R00480 (ask, thrA), as in step 1 of module M00017.
2) 4-Phospho-L-aspartate <=> L-Aspartate 4-semialdehyde. Reaction R02291 (asd), as in step 2 of module M00017.
3) L-Aspartate 4-semialdehyde <=> (2S,4S)-4-Hydroxy-2,3,4,5-tetrahydrodipicolinate. L-Aspartate 4-semialdehyde + Pyruvate <=> (2S,4S)-4-Hydroxy-2,3,4,5-tetrahydrodipicolinate + H2O (R10147, EC 4.3.3.7). Catalysed by 4-hydroxy-tetrahydrodipicolinate synthase: dapA (Verru16b_02934).
4) (2S,4S)-4-Hydroxy-2,3,4,5-tetrahydrodipicolinate <=> 2,3,4,5-Tetrahydrodipicolinate. 2,3,4,5-Tetrahydrodipicolinate + NAD+ + H2O <=> (2S,4S)-4-Hydroxy-2,3,4,5-tetrahydrodipicolinate + NADH + H+ (R04198, EC 1.17.1.8). Catalysed by 4-hydroxy-tetrahydrodipicolinate reductase: dapB (Verru16b_02935). Alternatively: 2,3,4,5-Tetrahydrodipicolinate + NADP+ + H2O <=> (2S,4S)-4-Hydroxy-2,3,4,5-tetrahydrodipicolinate + NADPH + H+ (R04199, EC 1.17.1.8). Catalysed by 4-hydroxy-tetrahydrodipicolinate reductase: dapB.
5) 2,3,4,5-Tetrahydrodipicolinate <=> LL-2,6-Diaminoheptanedioate. LL-2,6-Diaminoheptanedioate + 2-Oxoglutarate <=> 2,3,4,5-Tetrahydrodipicolinate + L-Glutamate + H2O (R07613, EC 2.6.1.83). Catalysed by LL-diaminopimelate aminotransferase: dapL (Verru16b_00659).
